# Chloroalkane and chloroalkene degradation - Rhodococcus sp. D-6
KEGG pathway rhox00625
Organism: Rhodococcus sp. D-6 (Prokaryotes > Bacteria > Actinomycetota > Rhodococcus)
Projected from a reference pathway through KEGG orthologs, so not all of it need apply to this organism.
Class: Metabolism > Xenobiotics biodegradation and metabolism

Reactions:
Formaldehyde => Formate. 2 Formaldehyde + H2O <=> Formate + Methanol (R00614, EC 1.2.98.1). Catalysed by formaldehyde dismutase / methanol dehydrogenase: mdo (RBB84_13565).
Chloroacetaldehyde => Chloroacetic acid. Chloroacetaldehyde + NAD+ + H2O <=> Chloroacetic acid + NADH + H+ (R05286, EC 1.2.1.3). Catalysed by aldehyde dehydrogenase (NAD+): RBB84_02370, RBB84_03780, RBB84_07240, RBB84_16360.
Chloroacetic acid => Glycolate. Chloroacetic acid + H2O <=> Glycolate + Hydrochloric acid (R05287, EC 3.8.1.2, 3.8.1.3). Catalysed by 2-haloacid dehalogenase: RBB84_15295; haloacetate dehalogenase: RBB84_07695, RBB84_19970.
trans-3-Chloro-2-propene-1-ol => trans-3-Chloroallyl aldehyde. trans-3-Chloro-2-propene-1-ol + NAD+ <=> trans-3-Chloroallyl aldehyde + NADH + H+ (R05233, EC 1.1.1.1). Catalysed by S-(hydroxymethyl)glutathione dehydrogenase / alcohol dehydrogenase: RBB84_10150; alcohol dehydrogenase, propanol-preferring: RBB84_15950.
trans-3-Chloroallyl aldehyde => trans-3-Chloroacrylic acid. trans-3-Chloroallyl aldehyde + H2O <=> trans-3-Chloroacrylic acid + 2 H+ (R05237, EC 1.2.1.3). Catalysed by aldehyde dehydrogenase (NAD+): RBB84_02370, RBB84_03780, RBB84_07240, RBB84_16360.
cis-3-Chloro-2-propene-1-ol => cis-3-Chloroallyl aldehyde. cis-3-Chloro-2-propene-1-ol + NAD+ <=> cis-3-Chloroallyl aldehyde + NADH + H+ (R05234, EC 1.1.1.1). Catalysed by S-(hydroxymethyl)glutathione dehydrogenase / alcohol dehydrogenase: RBB84_10150; alcohol dehydrogenase, propanol-preferring: RBB84_15950.
cis-3-Chloroallyl aldehyde => cis-3-Chloroacrylic acid. cis-3-Chloroallyl aldehyde + H2O <=> cis-3-Chloroacrylic acid + 2 H+ (R05238, EC 1.2.1.3). Catalysed by aldehyde dehydrogenase (NAD+): RBB84_02370, RBB84_03780, RBB84_07240, RBB84_16360.
